One subsystem of T_maritima_iLJ478 (ankueken/network_reduction_by_balanced_complexes), a genome-scale metabolic model of an organism or community that the file does not name: 4 reactions.
The model file names no subsystems; reactions are grouped by the subsystem or pathway that their identifiers have in BiGG, VMH, KEGG or MetaCyc, so a group may be only a fragment of its pathway.

1. UDP-N-acetylmuramoyl-L-alanyl-D-glutamyl-L-lysine synthetase (gamma-glutamate), EC 6.3.2.7
   ATP C10H12N5O13P3 + L-Lysine + UDP-N-acetylmuramoyl-L-alanyl-D-glutamate => H+ + ADP C10H12N5O10P2 + UDP-N-acetylmuramoyl-L-alanyl-gamma-D-glutamyl-L-lysine + Phosphate  (cytosol)

2. UDP-N-acetylmuramoyl-L-alanyl-D-glutamyl-L-lysyl-D-alanyl-D-alanine synthetase (gamma-glutamate), EC 6.3.2.10
   ATP C10H12N5O13P3 + D-Alanyl-D-alanine + UDP-N-acetylmuramoyl-L-alanyl-gamma-D-glutamyl-L-lysine => ADP C10H12N5O10P2 + UDP-N-acetylmuramoyl-L-alanyl-gamma-D-glutamyl-L-lysyl-D-alanyl-D-alanine + Phosphate  (cytosol)

3. Phospho-N-acetylmuramoyl-pentapeptide-transferase (gamma-glutamate), EC 2.7.8.13
   UDP-N-acetylmuramoyl-L-alanyl-gamma-D-glutamyl-L-lysyl-D-alanyl-D-alanine + Undecaprenyl phosphate => Undecaprenyl-diphospho-N-acetylmuramoyl-L-alanyl-gamma-D-glutamyl-L-lysyl-D-alanyl-D-alanine + UMP C9H11N2O9P  (cytosol)

4. UDP-N-acetylglucosamine-N-acetylmuramyl-(pentapeptide)pyrophosphoryl-undecaprenol N-acetylglucosamine transferase, EC 2.4.1.227
   Undecaprenyl-diphospho-N-acetylmuramoyl-L-alanyl-gamma-D-glutamyl-L-lysyl-D-alanyl-D-alanine + UDP-N-acetyl-D-glucosamine => H+ + Undecaprenyl-diphospho-N-acetylmuramoyl-(N-acetylglucosamine)-L-alanyl-gamma-D-glutamyl-L-lysyl-D-alanyl-D-alanine + UDP C9H11N2O12P2  (cytosol)

Subsystem: Peptidoglycan Metabolism